The Consensus Genome-Scale Metabolic Model of Yeast (hongzhonglu/digital_cell_course): Transport [c, erm]
Organism: Saccharomyces cerevisiae S288C
72 reactions and 3 genes.

1. laurate transport, cytoplasm-ER membrane
   laurate [cytoplasm] <-> laurate [endoplasmic reticulum membrane]

2. myristate transport, cytoplasm-ER membrane
   myristate [cytoplasm] <-> myristate [endoplasmic reticulum membrane]

3. palmitate transport, cytoplasm-ER membrane
   palmitate [cytoplasm] <-> palmitate [endoplasmic reticulum membrane]

4. palmitoleate transport, cytoplasm-ER membrane
   palmitoleate [cytoplasm] <-> palmitoleate [endoplasmic reticulum membrane]

5. stearate transport, cytoplasm-ER membrane
   stearate [cytoplasm] <-> stearate [endoplasmic reticulum membrane]

6. oleate transport, cytoplasm-ER membrane
   oleate [cytoplasm] <-> oleate [endoplasmic reticulum membrane]

7. malonyl-CoA transport, cytoplasm-ER membrane
   malonyl-CoA [cytoplasm] <-> malonyl-CoA [endoplasmic reticulum membrane]

8. lauroyl-CoA transport, cytoplasm-ER membrane
   lauroyl-CoA [cytoplasm] <-> lauroyl-CoA [endoplasmic reticulum membrane]

9. myristoyl-CoA transport, cytoplasm-ER membrane
   myristoyl-CoA [cytoplasm] <-> myristoyl-CoA [endoplasmic reticulum membrane]

10. palmitoyl-CoA transport, cytoplasm-ER membrane
   palmitoyl-CoA [cytoplasm] <-> palmitoyl-CoA [endoplasmic reticulum membrane]

11. palmitoleoyl-CoA transport, cytoplasm-ER membrane
   palmitoleoyl-CoA(4-) [cytoplasm] <-> palmitoleoyl-CoA(4-) [endoplasmic reticulum membrane]

12. stearoyl-CoA transport, cytoplasm-ER membrane
   stearoyl-CoA [cytoplasm] <-> stearoyl-CoA [endoplasmic reticulum membrane]

13. oleoyl-CoA transport, cytoplasm-ER membrane
   oleoyl-CoA [cytoplasm] <-> oleoyl-CoA [endoplasmic reticulum membrane]

14. icosanoyl-CoA transport, cytoplasm-ER membrane
   icosanoyl-CoA [cytoplasm] <-> icosanoyl-CoA [endoplasmic reticulum membrane]

15. docosanoyl-CoA transport, cytoplasm-ER membrane
   docosanoyl-CoA [cytoplasm] <-> docosanoyl-CoA [endoplasmic reticulum membrane]

16. tetracosanoyl-CoA transport, cytoplasm-ER membrane
   tetracosanoyl-CoA [cytoplasm] <-> tetracosanoyl-CoA [endoplasmic reticulum membrane]

17. hexacosanoyl-CoA transport, cytoplasm-ER membrane
   hexacosanoyl-CoA [cytoplasm] <-> hexacosanoyl-CoA [endoplasmic reticulum membrane]

18. H+ transport, cytoplasm-ER membrane
   H+ [cytoplasm] <-> H+ [endoplasmic reticulum membrane]

19. H2O transport, cytoplasm-ER membrane
   H2O [cytoplasm] <-> H2O [endoplasmic reticulum membrane]
   Genes: AQY2 [YLL052C] or AQY1 [YPR192W]

20. CO2 transport, cytoplasm-ER membrane
   CO2 [cytoplasm] <-> CO2 [endoplasmic reticulum membrane]

21. coenzyme A transport, cytoplasm-ER membrane
   CoA [cytoplasm] <-> CoA [endoplasmic reticulum membrane]

22. NADPH transport, cytoplasm-ER membrane
   NADPH [cytoplasm] <-> NADPH [endoplasmic reticulum membrane]

23. NADP(+) transport, cytoplasm-ER membrane
   NADP(+) [cytoplasm] <-> NADP(+) [endoplasmic reticulum membrane]

24. O2 transport, cytoplasm-ER membrane
   oxygen [cytoplasm] <-> oxygen [endoplasmic reticulum membrane]

25. NADH transport, cytoplasm-ER membrane
   NADH [cytoplasm] <-> NADH [endoplasmic reticulum membrane]

26. NAD transport, cytoplasm-ER membrane
   NAD [cytoplasm] <-> NAD [endoplasmic reticulum membrane]

27. glycerol 3-phosphate transport, cytoplasm-ER membrane
   glycerol 3-phosphate [cytoplasm] <-> glycerol 3-phosphate [endoplasmic reticulum membrane]

28. dihydroxyacetone phosphate transport, cytoplasm-ER membrane
   dihydroxyacetone phosphate [cytoplasm] <-> dihydroxyacetone phosphate [endoplasmic reticulum membrane]

29. diphosphate transport, cytoplasm-ER membrane
   diphosphate [cytoplasm] <-> diphosphate [endoplasmic reticulum membrane]

30. phosphate transport, cytoplasm-ER membrane
   phosphate [cytoplasm] <-> phosphate [endoplasmic reticulum membrane]

31. CTP transport, cytoplasm-ER membrane
   CTP [cytoplasm] <-> CTP [endoplasmic reticulum membrane]

32. CDP transport, cytoplasm-ER membrane
   CDP [cytoplasm] <-> CDP [endoplasmic reticulum membrane]

33. CMP transport, cytoplasm-ER membrane
   CMP [cytoplasm] <-> CMP [endoplasmic reticulum membrane]

34. CDP-ethanolamine transport, cytoplasm-ER membrane
   CDP-ethanolamine [cytoplasm] <-> CDP-ethanolamine [endoplasmic reticulum membrane]

35. CDP-choline transport, cytoplasm-ER membrane
   CDP-choline [cytoplasm] <-> CDP-choline [endoplasmic reticulum membrane]

36. ATP transport, cytoplasm-ER membrane
   ATP [cytoplasm] <-> ATP [endoplasmic reticulum membrane]

37. AMP transport, cytoplasm-ER membrane
   AMP [cytoplasm] <-> AMP [endoplasmic reticulum membrane]

38. L-serine transport, cytoplasm-ER membrane
   L-serine [cytoplasm] <-> L-serine [endoplasmic reticulum membrane]
   Genes: GAP1 [YKR039W]

39. myo-inositol transport, cytoplasm-ER membrane
   myo-inositol [cytoplasm] <-> myo-inositol [endoplasmic reticulum membrane]

40. S-adenosyl-L-methionine transport, cytoplasm-ER membrane
   S-adenosyl-L-methionine [cytoplasm] <-> S-adenosyl-L-methionine [endoplasmic reticulum membrane]

41. S-adenosyl-L-homocysteine transport, cytoplasm-ER membrane
   S-adenosyl-L-homocysteine [cytoplasm] <-> S-adenosyl-L-homocysteine [endoplasmic reticulum membrane]

42. episterol transport, cytoplasm-ER membrane
   episterol [cytoplasm] <-> episterol [endoplasmic reticulum membrane]

43. fecosterol transport, cytoplasm-ER membrane
   fecosterol [cytoplasm] <-> fecosterol [endoplasmic reticulum membrane]

44. lanosterol transport, cytoplasm-ER membrane
   lanosterol [cytoplasm] <-> lanosterol [endoplasmic reticulum membrane]

45. ergosterol transport, cytoplasm-ER membrane
   ergosterol [cytoplasm] <-> ergosterol [endoplasmic reticulum membrane]

46. zymosterol transport, cytoplasm-ER membrane
   zymosterol [cytoplasm] <-> zymosterol [endoplasmic reticulum membrane]

47. diglyceride (1-16:0, 2-16:1) transport, cytoplasm-ER membrane
   diglyceride (1-16:0, 2-16:1) [cytoplasm] <-> diglyceride (1-16:0, 2-16:1) [endoplasmic reticulum membrane]

48. diglyceride (1-16:1, 2-16:1) transport, cytoplasm-ER membrane
   diglyceride (1-16:1, 2-16:1) [cytoplasm] <-> diglyceride (1-16:1, 2-16:1) [endoplasmic reticulum membrane]

49. diglyceride (1-18:0, 2-16:1) transport, cytoplasm-ER membrane
   diglyceride (1-18:0, 2-16:1) [cytoplasm] <-> diglyceride (1-18:0, 2-16:1) [endoplasmic reticulum membrane]

50. diglyceride (1-18:1, 2-16:1) transport, cytoplasm-ER membrane
   diglyceride (1-18:1, 2-16:1) [cytoplasm] <-> diglyceride (1-18:1, 2-16:1) [endoplasmic reticulum membrane]

51. diglyceride (1-16:0, 2-18:1) transport, cytoplasm-ER membrane
   diglyceride (1-16:0, 2-18:1) [cytoplasm] <-> diglyceride (1-16:0, 2-18:1) [endoplasmic reticulum membrane]

52. diglyceride (1-16:1, 2-18:1) transport, cytoplasm-ER membrane
   diglyceride (1-16:1, 2-18:1) [cytoplasm] <-> diglyceride (1-16:1, 2-18:1) [endoplasmic reticulum membrane]

53. diglyceride (1-18:0, 2-18:1) transport, cytoplasm-ER membrane
   diglyceride (1-18:0, 2-18:1) [cytoplasm] <-> diglyceride (1-18:0, 2-18:1) [endoplasmic reticulum membrane]

54. diglyceride (1-18:1, 2-18:1) transport, cytoplasm-ER membrane
   diglyceride (1-18:1, 2-18:1) [cytoplasm] <-> diglyceride (1-18:1, 2-18:1) [endoplasmic reticulum membrane]

55. 1-phosphatidyl-1D-myo-inositol (1-16:0, 2-16:1) transport, cytoplasm-ER membrane
   1-phosphatidyl-1D-myo-inositol (1-16:0, 2-16:1) [cytoplasm] <-> 1-phosphatidyl-1D-myo-inositol (1-16:0, 2-16:1) [endoplasmic reticulum membrane]

56. 1-phosphatidyl-1D-myo-inositol (1-16:1, 2-16:1) transport, cytoplasm-ER membrane
   1-phosphatidyl-1D-myo-inositol (1-16:1, 2-16:1) [cytoplasm] <-> 1-phosphatidyl-1D-myo-inositol (1-16:1, 2-16:1) [endoplasmic reticulum membrane]

57. 1-phosphatidyl-1D-myo-inositol (1-18:0, 2-16:1) transport, cytoplasm-ER membrane
   1-phosphatidyl-1D-myo-inositol (1-18:0, 2-16:1) [cytoplasm] <-> 1-phosphatidyl-1D-myo-inositol (1-18:0, 2-16:1) [endoplasmic reticulum membrane]

58. 1-phosphatidyl-1D-myo-inositol (1-18:1, 2-16:1) transport, cytoplasm-ER membrane
   1-phosphatidyl-1D-myo-inositol (1-18:1, 2-16:1) [cytoplasm] <-> 1-phosphatidyl-1D-myo-inositol (1-18:1, 2-16:1) [endoplasmic reticulum membrane]

59. 1-phosphatidyl-1D-myo-inositol (1-16:0, 2-18:1) transport, cytoplasm-ER membrane
   1-phosphatidyl-1D-myo-inositol (1-16:0, 2-18:1) [cytoplasm] <-> 1-phosphatidyl-1D-myo-inositol (1-16:0, 2-18:1) [endoplasmic reticulum membrane]

60. 1-phosphatidyl-1D-myo-inositol (1-16:1, 2-18:1) transport, cytoplasm-ER membrane
   1-phosphatidyl-1D-myo-inositol (1-16:1, 2-18:1) [cytoplasm] <-> 1-phosphatidyl-1D-myo-inositol (1-16:1, 2-18:1) [endoplasmic reticulum membrane]

61. 1-phosphatidyl-1D-myo-inositol (1-18:0, 2-18:1) transport, cytoplasm-ER membrane
   1-phosphatidyl-1D-myo-inositol (1-18:0, 2-18:1) [cytoplasm] <-> 1-phosphatidyl-1D-myo-inositol (1-18:0, 2-18:1) [endoplasmic reticulum membrane]

62. 1-phosphatidyl-1D-myo-inositol (1-18:1, 2-18:1) transport, cytoplasm-ER membrane
   1-phosphatidyl-1D-myo-inositol (1-18:1, 2-18:1) [cytoplasm] <-> 1-phosphatidyl-1D-myo-inositol (1-18:1, 2-18:1) [endoplasmic reticulum membrane]

63. sn-glycero-3-phosphocholine transport, ER membrane-cytoplasm
   sn-glycero-3-phosphocholine [endoplasmic reticulum membrane] <-> sn-glycero-3-phosphocholine [cytoplasm]

64. ergosterol ester transport, ER membrane-cytoplasm
   ergosterol ester backbone [endoplasmic reticulum membrane] <-> ergosterol ester backbone [cytoplasm]
   Note: pseudo-reaction part of the SLIMEr formalism (PR #112); units in mg/gDWh

65. phosphatidyl-L-serine transport, ER membrane-cytoplasm
   phosphatidyl-L-serine backbone [endoplasmic reticulum membrane] <-> phosphatidyl-L-serine backbone [cytoplasm]
   Note: pseudo-reaction part of the SLIMEr formalism (PR #112); units in mg/gDWh

66. phosphatidylcholine transport, ER membrane-cytoplasm
   phosphatidylcholine backbone [endoplasmic reticulum membrane] <-> phosphatidylcholine backbone [cytoplasm]
   Note: pseudo-reaction part of the SLIMEr formalism (PR #112); units in mg/gDWh

67. phosphatidylethanolamine transport, ER membrane-cytoplasm
   phosphatidylethanolamine backbone [endoplasmic reticulum membrane] <-> phosphatidylethanolamine backbone [cytoplasm]
   Note: pseudo-reaction part of the SLIMEr formalism (PR #112); units in mg/gDWh

68. triglyceride transport, ER membrane-cytoplasm
   triglyceride backbone [endoplasmic reticulum membrane] <-> triglyceride backbone [cytoplasm]
   Note: pseudo-reaction part of the SLIMEr formalism (PR #112); units in mg/gDWh

69. phosphatidate transport
   phosphatidate backbone [endoplasmic reticulum membrane] -> phosphatidate backbone [cytoplasm]
   Note: pseudo-reaction part of the SLIMEr formalism (PR #112); units in mg/gDWh

70. diglyceride transport
   diglyceride backbone [endoplasmic reticulum membrane] -> diglyceride backbone [cytoplasm]
   Note: pseudo-reaction part of the SLIMEr formalism (PR #112); units in mg/gDWh

71. sn-2-acyl-1-lysophosphatidylinositol transport
   sn-2-acyl-1-lysophosphatidylinositol backbone [endoplasmic reticulum membrane] -> sn-2-acyl-1-lysophosphatidylinositol backbone [cytoplasm]
   Note: pseudo-reaction part of the SLIMEr formalism (PR #112); units in mg/gDWh

72. ATP transport, EC 2.7.4.6
   ATP [cytoplasm] + ADP [endoplasmic reticulum membrane] <-> ADP [cytoplasm] + ATP [endoplasmic reticulum membrane]
   Note: added after Gapfilling (PR #185); rhea:34999; unknown transporter

Genes: AQY2, AQY1, GAP1